One subsystem of Serinicoccus-marinus (paromita98/RECONSTRUCTION-OF-GENOME-SCALE-METABOLIC-MODEL), a genome-scale metabolic model of Serinicoccus marinus: 3 reactions and 3 genes.

reaction | equation | compartment | EC | gene rule | PMID
Chorismate pyruvatemutase | Chorismate -> Prephenate | cytosol | 5.4.99.5 | NZ_CP043808_1_746980_748008 | -
L-arogenate:2-oxoglutarate aminotransferase | Oxaloacetate + Pretyrosine <-> L-Aspartate + Prephenate | cytosol | 2.6.1.78 | NZ_CP043808_1_2527599_2528774 | -
L-arogenate:2-oxoglutarate aminotransferase | 2-Oxoglutarate + Pretyrosine <-> L-Glutamate + Prephenate | cytosol | 2.6.1.79 | NZ_CP043808_1_2527596_2528786 | -

Genes: NZ_CP043808_1_746980_748008, NZ_CP043808_1_2527599_2528774, NZ_CP043808_1_2527596_2528786

Subsystem: L-tyrosine biosynthesis II